Pathway: 2-Oxocarboxylic acid metabolism - Streptomyces griseoincarnatus
KEGG pathway sgro01210
Organism: Streptomyces griseoincarnatus (Prokaryotes > Bacteria > Actinomycetota > Streptomyces)
The steps and any description are KEGG's general ones. This genome's genes are matched to them by orthology.
Class: Pathway map

2-Oxocarboxylic acids, also called 2-oxo acids and alpha-keto acids, are the most elementary set of metabolites that includes pyruvate (2-oxopropanoate), 2-oxobutanoate, oxaloacetate (2-oxosuccinate) and 2-oxoglutarate. This diagram illustrates the architecture of chain extension and modification reaction modules for 2-oxocarboxylic acids. The chain extension module RM001 is a tricarboxylic pathway where acetyl-CoA derived carbon is used to extend the chain length by one. The chain modification modules RM002 (including RM032) and RM033, together with a reductive amination step (RC00006 or RC00036), generate basic and branched-chain amino acids, respectively. The modification module RM030 is used in the biosynthesis of glucosinolates, a class of plant secondary metabolites, for conversion to oxime followed by addition of thio-glucose moiety. Furthermore, the chain extension from 2-oxoadipate to 2-oxosuberate is followed by coenzyme B biosynthesis in methonogenic archaea.

## Valine/isoleucine biosynthesis, pyruvate => valine / 2-oxobutanoate => isoleucine (module M00019, complete in this genome)
1) Pyruvate => (S)-2-Acetolactate. (S)-2-Acetolactate + CO2 <=> 2 Pyruvate (R00226, EC 2.2.1.6). Catalysed by acetolactate synthase I/II/III large subunit: UBV09_12090, UBV09_24040; acetolactate synthase I/III small subunit: ilvN (UBV09_24045).
2) (S)-2-Acetolactate <=> 3-Hydroxy-3-methyl-2-oxobutanoic acid (R05071, EC 1.1.1.86). Catalysed by ketol-acid reductoisomerase: ilvC (UBV09_24050).
3) 3-Hydroxy-3-methyl-2-oxobutanoic acid => (R)-2,3-Dihydroxy-3-methylbutanoate. (R)-2,3-Dihydroxy-3-methylbutanoate + NADP+ <=> 3-Hydroxy-3-methyl-2-oxobutanoic acid + NADPH + H+ (R04440, EC 1.1.1.86). Catalysed by ketol-acid reductoisomerase: ilvC.
* Alternative to steps 2-3: (S)-2-Acetolactate => (R)-2,3-Dihydroxy-3-methylbutanoate. (R)-2,3-Dihydroxy-3-methylbutanoate + NADP+ <=> (S)-2-Acetolactate + NADPH + H+ (R04439, EC 1.1.1.86). Catalysed by ketol-acid reductoisomerase: ilvC.
4) (R)-2,3-Dihydroxy-3-methylbutanoate => 3-Methyl-2-oxobutanoic acid. (R)-2,3-Dihydroxy-3-methylbutanoate <=> 3-Methyl-2-oxobutanoic acid + H2O (R04441, EC 4.2.1.9). Catalysed by dihydroxy-acid dehydratase: ilvD (UBV09_18850).
5) 3-Methyl-2-oxobutanoic acid <=> L-Valine. L-Valine + 2-Oxoglutarate <=> 3-Methyl-2-oxobutanoic acid + L-Glutamate (R01214, EC 2.6.1.42). Catalysed by branched-chain amino acid aminotransferase: UBV09_05950, UBV09_24090.
6) New starting compound: 2-Oxobutanoate => (S)-2-Aceto-2-hydroxybutanoate. Pyruvate + 2-Oxobutanoate <=> (S)-2-Aceto-2-hydroxybutanoate + CO2 (R08648, EC 2.2.1.6). Catalysed by acetolactate synthase I/II/III large subunit: UBV09_12090, UBV09_24040; acetolactate synthase I/III small subunit: ilvN.
7) (S)-2-Aceto-2-hydroxybutanoate <=> (R)-3-Hydroxy-3-methyl-2-oxopentanoate (R05069, EC 1.1.1.86). Catalysed by ketol-acid reductoisomerase: ilvC.
8) (R)-3-Hydroxy-3-methyl-2-oxopentanoate => (R)-2,3-Dihydroxy-3-methylpentanoate. (R)-2,3-Dihydroxy-3-methylpentanoate + NADP+ <=> (R)-3-Hydroxy-3-methyl-2-oxopentanoate + NADPH + H+ (R05068, EC 1.1.1.86). Catalysed by ketol-acid reductoisomerase: ilvC.
9) (R)-2,3-Dihydroxy-3-methylpentanoate => (S)-3-Methyl-2-oxopentanoic acid. (R)-2,3-Dihydroxy-3-methylpentanoate <=> (S)-3-Methyl-2-oxopentanoic acid + H2O (R05070, EC 4.2.1.9). Catalysed by dihydroxy-acid dehydratase: ilvD.
10) (S)-3-Methyl-2-oxopentanoic acid <=> L-Isoleucine. L-Isoleucine + 2-Oxoglutarate <=> (S)-3-Methyl-2-oxopentanoic acid + L-Glutamate (R02199, EC 2.6.1.42). Catalysed by branched-chain amino acid aminotransferase: UBV09_05950, UBV09_24090.

## Citrate cycle, first carbon oxidation, oxaloacetate => 2-oxoglutarate (module M00010, complete in this genome)
1) Oxaloacetate + Acetyl-CoA => Citrate. Citrate + CoA <=> Acetyl-CoA + H2O + Oxaloacetate (R00351, EC 2.3.3.1). Catalysed by citrate synthase: UBV09_11905, UBV09_14655.
2) Citrate => Isocitrate. Citrate <=> cis-Aconitate + H2O (R01325, EC 4.2.1.3). Catalysed by aconitate hydratase A / 2-methylisocitrate dehydratase: acnA (UBV09_26450). Then: Isocitrate <=> cis-Aconitate + H2O (R01900, EC 4.2.1.3). Catalysed by aconitate hydratase A / 2-methylisocitrate dehydratase: acnA. Alternatively: Citrate <=> Isocitrate (R01324, EC 4.2.1.3). Catalysed by aconitate hydratase A / 2-methylisocitrate dehydratase: acnA.
3) Isocitrate => 2-Oxoglutarate. Isocitrate + NADP+ <=> Oxalosuccinate + NADPH + H+ (R01899, EC 1.1.1.42). Catalysed by isocitrate dehydrogenase: UBV09_30110. Then: Oxalosuccinate <=> 2-Oxoglutarate + CO2 (R00268, EC 1.1.1.42). Catalysed by isocitrate dehydrogenase: UBV09_30110. Alternatively: Isocitrate + NADP+ <=> 2-Oxoglutarate + CO2 + NADPH + H+ (R00267, EC 1.1.1.42). Catalysed by isocitrate dehydrogenase: UBV09_30110.

## Ornithine biosynthesis, glutamate => ornithine (module M00028, complete in this genome)
1) L-Glutamate => N-Acetyl-L-glutamate. Acetyl-CoA + L-Glutamate <=> CoA + N-Acetyl-L-glutamate (R00259, EC 2.3.1.1). Catalysed by amino-acid N-acetyltransferase: UBV09_18725; glutamate N-acetyltransferase / amino-acid N-acetyltransferase: argJ (UBV09_06155), argJ (UBV09_33080); N-acetylglutamate synthase: UBV09_22175.
2) N-Acetyl-L-glutamate => N-Acetyl-L-glutamate 5-phosphate. ATP + N-Acetyl-L-glutamate <=> ADP + N-Acetyl-L-glutamate 5-phosphate (R02649, EC 2.7.2.8). Catalysed by acetylglutamate kinase: argB (UBV09_06150), argB (UBV09_33075).
3) N-Acetyl-L-glutamate 5-phosphate => N-Acetyl-L-glutamate 5-semialdehyde. N-Acetyl-L-glutamate 5-semialdehyde + Orthophosphate + NADP+ <=> N-Acetyl-L-glutamate 5-phosphate + NADPH + H+ (R03443, EC 1.2.1.38). Catalysed by N-acetyl-gamma-glutamyl-phosphate reductase: argC (UBV09_06160), argC (UBV09_33085).
4) N-Acetyl-L-glutamate 5-semialdehyde => N-Acetylornithine. N-Acetylornithine + 2-Oxoglutarate <=> N-Acetyl-L-glutamate 5-semialdehyde + L-Glutamate (R02283, EC 2.6.1.11). Catalysed by acetylornithine/N-succinyldiaminopimelate aminotransferase: UBV09_06145, UBV09_33070.
5) N-Acetylornithine => L-Ornithine. N-Acetylornithine + H2O <=> Acetate + L-Ornithine (R00669, EC 3.5.1.16). Catalysed by acetylornithine deacetylase: UBV09_19180. Alternatively: N-Acetylornithine + L-Glutamate <=> L-Ornithine + N-Acetyl-L-glutamate (R02282, EC 2.3.1.35). Catalysed by glutamate N-acetyltransferase / amino-acid N-acetyltransferase: argJ.

## Leucine biosynthesis, 2-oxoisovalerate => 2-oxoisocaproate (module M00432, complete in this genome)
1) 3-Methyl-2-oxobutanoic acid + Acetyl-CoA => alpha-Isopropylmalate. alpha-Isopropylmalate + CoA <=> Acetyl-CoA + 3-Methyl-2-oxobutanoic acid + H2O (R01213, EC 2.3.3.13). Catalysed by 2-isopropylmalate synthase: leuA (UBV09_10830), cimA (UBV09_24120).
2) alpha-Isopropylmalate => (2R,3S)-3-Isopropylmalate. alpha-Isopropylmalate <=> 2-Isopropylmaleate + H2O (R03968, EC 4.2.1.33). Catalysed by 3-isopropylmalate/(R)-2-methylmalate dehydratase large subunit: leuC (UBV09_24265); 3-isopropylmalate/(R)-2-methylmalate dehydratase small subunit: leuD (UBV09_24270). Then: (2R,3S)-3-Isopropylmalate <=> 2-Isopropylmaleate + H2O (R04001, EC 4.2.1.33). Catalysed by 3-isopropylmalate/(R)-2-methylmalate dehydratase large subunit: leuC; 3-isopropylmalate/(R)-2-methylmalate dehydratase small subunit: leuD.
3) (2R,3S)-3-Isopropylmalate => 4-Methyl-2-oxopentanoate. (2R,3S)-3-Isopropylmalate + NAD+ <=> (2S)-2-Isopropyl-3-oxosuccinate + NADH + H+ (R04426, EC 1.1.1.85). Catalysed by 3-isopropylmalate dehydrogenase: UBV09_24085. Then: 4-Methyl-2-oxopentanoate + CO2 <=> (2S)-2-Isopropyl-3-oxosuccinate (R01652). Non-enzymatic.

## Ectoine biosynthesis, aspartate => ectoine (module M00033, complete in this genome)
1) L-Aspartate => 4-Phospho-L-aspartate. ATP + L-Aspartate <=> ADP + 4-Phospho-L-aspartate (R00480, EC 2.7.2.4). Catalysed by aspartate kinase: UBV09_17985.
2) 4-Phospho-L-aspartate => L-Aspartate 4-semialdehyde. L-Aspartate 4-semialdehyde + Orthophosphate + NADP+ <=> 4-Phospho-L-aspartate + NADPH + H+ (R02291, EC 1.2.1.11). Catalysed by aspartate-semialdehyde dehydrogenase: UBV09_11510, UBV09_17990.
3) L-Aspartate 4-semialdehyde => L-2,4-Diaminobutanoate. L-Glutamate + L-Aspartate 4-semialdehyde <=> 2-Oxoglutarate + L-2,4-Diaminobutanoate (R06977, EC 2.6.1.76). Catalysed by diaminobutyrate-2-oxoglutarate transaminase: ectB (UBV09_00050), ectB (UBV09_07630), ectB (UBV09_32925).
4) L-2,4-Diaminobutanoate => N(gamma)-Acetyldiaminobutyrate. L-2,4-Diaminobutanoate + Acetyl-CoA <=> N(gamma)-Acetyldiaminobutyrate + CoA (R06978, EC 2.3.1.178). Catalysed by L-2,4-diaminobutyric acid acetyltransferase: ectA (UBV09_00055), ectA (UBV09_07625), ectA (UBV09_32920).
5) N(gamma)-Acetyldiaminobutyrate => Ectoine. N(gamma)-Acetyldiaminobutyrate <=> H2O + Ectoine (R06979, EC 4.2.1.108). Catalysed by L-ectoine synthase: UBV09_00045, UBV09_07635, UBV09_32930.

## Lysine biosynthesis, mediated by LysW, 2-aminoadipate => lysine (module M00031, partly present)
1) L-2-Aminoadipate => LysW-gamma-L-alpha-aminoadipate. L-2-Aminoadipate + alpha-Aminoadipate carrier protein LysW + ATP <=> LysW-gamma-L-alpha-aminoadipate + ADP + Orthophosphate (R09775, EC 6.3.2.43). Catalysed by [lysine-biosynthesis-protein LysW]---L-2-aminoadipate ligase: UBV09_09710.
2) LysW-gamma-L-alpha-aminoadipate => LysW-gamma-L-alpha-aminoadipyl 6-phosphate. LysW-gamma-L-alpha-aminoadipate + ATP <=> LysW-gamma-L-alpha-aminoadipyl 6-phosphate + ADP (R09776, EC 2.7.2.17). Catalysed by [amino group carrier protein]-L-2-aminoadipate/L-glutamate 6-kinase: UBV09_09720.
3) LysW-gamma-L-alpha-aminoadipyl 6-phosphate => LysW-gamma-L-alpha-aminoadipate 6-semialdehyde. LysW-gamma-L-alpha-aminoadipyl 6-phosphate + NADPH + H+ <=> LysW-gamma-L-alpha-aminoadipate 6-semialdehyde + NADP+ + Orthophosphate (R09777, EC 1.2.1.103). Catalysed by [amino group carrier protein]-6-phospho-L-2-aminoadipate/5-phospho-L-glutamate reductase: argC (UBV09_09715).
4) LysW-gamma-L-alpha-aminoadipate 6-semialdehyde => LysW-gamma-L-lysine. Reaction R09778. No gene is listed for this step.
5) LysW-gamma-L-lysine => L-Lysine. Reaction R09779. No gene is listed for this step.

## Isoleucine biosynthesis, pyruvate => 2-oxobutanoate (module M00535, partly present)
1) Pyruvate => (R)-2-Methylmalate. Reaction R07399. No gene is listed for this step.
2) (R)-2-Methylmalate => 2-Methylmaleate. (R)-2-Methylmalate <=> 2-Methylmaleate + H2O (R03896, EC 4.2.1.35). Catalysed by 3-isopropylmalate/(R)-2-methylmalate dehydratase large subunit: leuC; 3-isopropylmalate/(R)-2-methylmalate dehydratase small subunit: leuD.
3) 2-Methylmaleate => D-erythro-3-Methylmalate. 2-Methylmaleate + H2O <=> D-erythro-3-Methylmalate (R03898, EC 4.2.1.35). Catalysed by 3-isopropylmalate/(R)-2-methylmalate dehydratase large subunit: leuC; 3-isopropylmalate/(R)-2-methylmalate dehydratase small subunit: leuD.
4) D-erythro-3-Methylmalate => 2-Oxobutanoate. 2-Oxobutanoate + CO2 + NADH + H+ <=> D-erythro-3-Methylmalate + NAD+ (R00994, EC 1.1.1.85). Catalysed by 3-isopropylmalate dehydrogenase: UBV09_24085.

## Further reactions
* LysW-L-glutamate => LysW-L-glutamyl 5-phosphate. LysW-L-glutamate + ATP <=> LysW-L-glutamyl 5-phosphate + ADP (R10930, EC 2.7.2.19). Catalysed by [amino group carrier protein]-L-2-aminoadipate/L-glutamate 6-kinase: UBV09_09720.
* LysW-L-glutamyl 5-phosphate => LysW-L-glutamate 5-semialdehyde. LysW-L-glutamyl 5-phosphate + NADPH + H+ <=> LysW-L-glutamate 5-semialdehyde + NADP+ + Orthophosphate (R10931, EC 1.2.1.106). Catalysed by [amino group carrier protein]-6-phospho-L-2-aminoadipate/5-phospho-L-glutamate reductase: argC.
* 2-Oxoglutarate <=> L-Glutamate. L-Alanine + 2-Oxoglutarate <=> Pyruvate + L-Glutamate (R00258, EC 2.6.1.2). Catalysed by alanine-synthesizing transaminase: UBV09_21565, UBV09_27575.
* Links 2-Oxoglutarate + L-Phenylalanine and L-Glutamate + Phenylpyruvate. L-Phenylalanine + 2-Oxoglutarate <=> Phenylpyruvate + L-Glutamate (R00694, EC 2.6.1.1). Catalysed by aspartate aminotransferase: UBV09_09740, UBV09_19960.
* Links 2-Oxoglutarate + L-Tyrosine and L-Glutamate + 3-(4-Hydroxyphenyl)pyruvate. L-Tyrosine + 2-Oxoglutarate <=> 3-(4-Hydroxyphenyl)pyruvate + L-Glutamate (R00734, EC 2.6.1.1). Catalysed by aspartate aminotransferase: UBV09_09740, UBV09_19960.
* 2-Oxoglutarate => Succinyl-CoA. 2 Reduced ferredoxin + Succinyl-CoA + CO2 + 2 H+ <=> 2 Oxidized ferredoxin + 2-Oxoglutarate + CoA (R01197, EC 1.2.7.11, 1.2.7.3). Catalysed by 2-oxoglutarate/2-oxoacid ferredoxin oxidoreductase subunit alpha: UBV09_19805, UBV09_33210; 2-oxoglutarate/2-oxoacid ferredoxin oxidoreductase subunit beta: UBV09_19800, UBV09_33215.
* 2-Oxoglutarate => Succinyl-CoA. 2-Oxoglutarate + CoA + NAD+ <=> Succinyl-CoA + CO2 + NADH + H+ (R08549, EC 1.2.1.105). Catalysed by dihydrolipoyl dehydrogenase: lpdA (UBV09_09195); multifunctional 2-oxoglutarate metabolism enzyme: UBV09_22850.
* 2-Oxoadipate => Glutaryl-CoA. 2-Oxoadipate + CoA + NAD+ <=> Glutaryl-CoA + CO2 + NADH + H+ (R01933, EC 1.2.1.-). Catalysed by dihydrolipoyl dehydrogenase: lpdA.
* 2-Oxoadipate <=> L-2-Aminoadipate. L-2-Aminoadipate + 2-Oxoglutarate <=> 2-Oxoadipate + L-Glutamate (R01939, EC 2.6.1.39). Catalysed by 2-aminoadipate transaminase: UBV09_19065, UBV09_33225.
* Pyruvate => Acetyl-CoA. Pyruvate + CoA + NAD+ <=> Acetyl-CoA + CO2 + NADH + H+ (R00209, EC 1.2.1.104). Catalysed by pyruvate dehydrogenase E1 component: aceE (UBV09_09210), aceE (UBV09_10125); dihydrolipoyl dehydrogenase: lpdA; pyruvate dehydrogenase E2 component (dihydrolipoyllysine-residue acetyltransferase): sucB (UBV09_09200).
* Pyruvate => Acetyl-CoA. 2 Reduced ferredoxin + Acetyl-CoA + CO2 + 2 H+ <=> 2 Oxidized ferredoxin + Pyruvate + CoA (R01196, EC 1.2.7.11). Catalysed by 2-oxoglutarate/2-oxoacid ferredoxin oxidoreductase subunit alpha: UBV09_19805, UBV09_33210; 2-oxoglutarate/2-oxoacid ferredoxin oxidoreductase subunit beta: UBV09_19800, UBV09_33215.
* 3-Methyl-2-oxobutanoic acid => 2-Methylpropanoyl-CoA. 3-Methyl-2-oxobutanoic acid + CoA + NAD+ <=> 2-Methylpropanoyl-CoA + CO2 + NADH + H+ (R01210, EC 1.2.1.25). Catalysed by 2-oxoisovalerate dehydrogenase E1 component subunit alpha: pdhA (UBV09_17135), pdhA (UBV09_17200); 2-oxoisovalerate dehydrogenase E1 component subunit beta: UBV09_17140, UBV09_17205; dihydrolipoyl dehydrogenase: lpdA; 2-oxoisovalerate dehydrogenase E2 component (dihydrolipoyl transacylase): UBV09_17145, UBV09_17210.
* 2-Oxobutanoate <=> (S)-2-Aminobutanoate. (S)-2-Aminobutanoate + 2-Oxoglutarate <=> 2-Oxobutanoate + L-Glutamate (R10991, EC 2.6.1.42). Catalysed by branched-chain amino acid aminotransferase: UBV09_05950, UBV09_24090.
* (S)-3-Methyl-2-oxopentanoic acid => (S)-2-Methylbutanoyl-CoA. (S)-3-Methyl-2-oxopentanoic acid + CoA + NAD+ <=> (S)-2-Methylbutanoyl-CoA + CO2 + NADH + H+ (R03171, EC 1.2.1.25). Catalysed by 2-oxoisovalerate dehydrogenase E1 component subunit alpha: pdhA; 2-oxoisovalerate dehydrogenase E1 component subunit beta: UBV09_17140, UBV09_17205; dihydrolipoyl dehydrogenase: lpdA; 2-oxoisovalerate dehydrogenase E2 component (dihydrolipoyl transacylase): UBV09_17145, UBV09_17210.
* Oxaloacetate <=> L-Aspartate. L-Aspartate + 2-Oxoglutarate <=> Oxaloacetate + L-Glutamate (R00355, EC 2.6.1.1). Catalysed by aspartate aminotransferase: UBV09_09740, UBV09_19960.
* alpha-Isopropylmalate => (2R,3S)-3-Isopropylmalate. (2R,3S)-3-Isopropylmalate <=> alpha-Isopropylmalate (R10170, EC 4.2.1.33). Catalysed by 3-isopropylmalate/(R)-2-methylmalate dehydratase large subunit: leuC; 3-isopropylmalate/(R)-2-methylmalate dehydratase small subunit: leuD.
* (2R,3S)-3-Isopropylmalate => 4-Methyl-2-oxopentanoate. (2R,3S)-3-Isopropylmalate + NAD+ <=> 4-Methyl-2-oxopentanoate + CO2 + NADH + H+ (R10052, EC 1.1.1.85). Catalysed by 3-isopropylmalate dehydrogenase: UBV09_24085.
* 4-Methyl-2-oxopentanoate <=> L-Leucine. L-Leucine + 2-Oxoglutarate <=> 4-Methyl-2-oxopentanoate + L-Glutamate (R01090, EC 2.6.1.42). Catalysed by branched-chain amino acid aminotransferase: UBV09_05950, UBV09_24090.
* 4-Methyl-2-oxopentanoate => 3-Methylbutanoyl-CoA. 4-Methyl-2-oxopentanoate + CoA + NAD+ <=> 3-Methylbutanoyl-CoA + CO2 + NADH + H+ (R01651, EC 1.2.1.25). Catalysed by 2-oxoisovalerate dehydrogenase E1 component subunit alpha: pdhA; 2-oxoisovalerate dehydrogenase E1 component subunit beta: UBV09_17140, UBV09_17205; dihydrolipoyl dehydrogenase: lpdA; 2-oxoisovalerate dehydrogenase E2 component (dihydrolipoyl transacylase): UBV09_17145, UBV09_17210.
* L-Alanine <=> Pyruvate. L-Alanine + Glyoxylate <=> Pyruvate + Glycine (R00369, EC 2.6.1.-). Catalysed by 2-aminoadipate transaminase: UBV09_19065, UBV09_33225.
* 2-(2'-Methylthio)ethylmalic acid <=> 3-(2'-Methylthio)ethylmalic acid (R08620, EC 4.2.1.170). Catalysed by 3-isopropylmalate/(R)-2-methylmalate dehydratase large subunit: leuC.
* Links 2-Oxo-5-methylthiopentanoic acid and Homomethionine. 2-Oxo-5-methylthiopentanoic acid + L-Amino acid <=> Homomethionine + 2-Oxo acid (R08622, EC 2.6.1.-). Catalysed by branched-chain amino acid aminotransferase: UBV09_05950, UBV09_24090.
* 2-(3'-Methylthio)propylmalic acid <=> 3-(3'-Methylthio)propylmalic acid (R08624, EC 4.2.1.170). Catalysed by 3-isopropylmalate/(R)-2-methylmalate dehydratase large subunit: leuC.
* Links 2-Oxo-6-methylthiohexanoic acid and Dihomomethionine. 2-Oxo-6-methylthiohexanoic acid + L-Amino acid <=> Dihomomethionine + 2-Oxo acid (R08626, EC 2.6.1.-). Catalysed by branched-chain amino acid aminotransferase: UBV09_05950, UBV09_24090.
* 2-(4'-Methylthio)butylmalic acid <=> 3-(4'-Methylthio)butylmalic acid (R08628, EC 4.2.1.170). Catalysed by 3-isopropylmalate/(R)-2-methylmalate dehydratase large subunit: leuC.
* 2-(5'-Methylthio)pentylmalic acid <=> 3-(5'-Methylthio)pentylmalic acid (R08634, EC 4.2.1.170). Catalysed by 3-isopropylmalate/(R)-2-methylmalate dehydratase large subunit: leuC.
* 2-(6'-Methylthio)hexylmalic acid <=> 3-(6'-Methylthio)hexylmalic acid (R08641, EC 4.2.1.170). Catalysed by 3-isopropylmalate/(R)-2-methylmalate dehydratase large subunit: leuC.
* 2-(7'-Methylthio)heptylmalic acid <=> 3-(7'-Methylthio)heptylmalic acid (R08645, EC 4.2.1.170). Catalysed by 3-isopropylmalate/(R)-2-methylmalate dehydratase large subunit: leuC.

## Modules complete in this genome
* Valine/isoleucine biosynthesis, pyruvate => valine / 2-oxobutanoate => isoleucine (M00019)
* Ornithine biosynthesis, glutamate => ornithine (M00028)
* Ectoine biosynthesis, aspartate => ectoine (M00033)
* Citrate cycle, first carbon oxidation, oxaloacetate => 2-oxoglutarate (M00010)
* Citrate cycle, second carbon oxidation, 2-oxoglutarate => oxaloacetate (M00011)
* Leucine biosynthesis, 2-oxoisovalerate => 2-oxoisocaproate (M00432)
* Pyruvate oxidation, pyruvate => acetyl-CoA (M00307)
